One subsystem of Model Exported from COBRA Toolbox (hongzhonglu/yeast_GEM_multi_omics_analysis), a genome-scale metabolic model of Saccharomyces cerevisiae S288C: 20 reactions and 15 genes.

- 3-methyl-2-oxobutanoate + H+ => CO2 + isobutyraldehyde in the cytoplasm. 3-methyl-2-oxobutanoate decarboxylase, encoded by PDC6 [YGR087C] or PDC1 [YLR044C] or PDC5 [YLR134W].
- H+ + isobutyraldehyde + NADH => isobutanol + NAD in the cytoplasm. aldehyde dehydrogenase (isobutyl alcohol, NAD), encoded by ADH5 [YBR145W] or SFA1 [YDL168W] or ADH1 [YOL086C].
- acetyl-CoA + isobutanol => CoA + isobutyl acetate in the cytoplasm. alcohol acetyltransferase (isobutyl alcohol), encoded by ATF2 [YGR177C] or ATF1 [YOR377W].
- H2O + isobutyl acetate => acetate + H+ + isobutanol in the cytoplasm. isobutyl acetate-hydrolyzing esterase, encoded by IAH1 [YOR126C].
- H+ + isobutyraldehyde + NADPH => isobutanol + NADP(+) in the cytoplasm. aldehyde dehydrogenase (isobutyl alcohol, NADP), encoded by ADH7 [YCR105W] or ADH6 [YMR318C].
- (S)-3-methyl-2-oxopentanoate + H+ => 2-methylbutanal + CO2 in the cytoplasm. 3-methyl-2-oxopentanoate decarboxylase, encoded by THI3 [YDL080C] or PDC6 [YGR087C] or PDC1 [YLR044C] or PDC5 [YLR134W].
- 2-methylbutanal + H+ + NADH => 2-methylbutanol + NAD in the cytoplasm. aldehyde dehydrogenase (2-methylbutanol, NAD), encoded by ADH5 [YBR145W] or SFA1 [YDL168W] or ADH1 [YOL086C].
- 2-methylbutanol + acetyl-CoA => 2-methylbutyl acetate + CoA in the cytoplasm. alcohol acetyltransferase (2-methylbutanol), encoded by ATF2 [YGR177C] or ATF1 [YOR377W].
- 2-methylbutanal + H+ + NADPH => 2-methylbutanol + NADP(+) in the cytoplasm. aldehyde dehydrogenase (2-methylbutanol, NADP), encoded by ADH7 [YCR105W] or YPR1 [YDR368W] or ADH6 [YMR318C].
- 4-methyl-2-oxopentanoate + H+ => 3-methylbutanal + CO2 in the cytoplasm. 4-methyl-2-oxopentanoate decarboxylase, encoded by THI3 [YDL080C]. MetaNetX ID curated (PR #220)
- 3-methylbutanal + H+ + NADH => isoamylol + NAD in the cytoplasm. aldehyde dehydrogenase (isoamyl alcohol, NAD), encoded by ADH5 [YBR145W] or SFA1 [YDL168W] or ADH1 [YOL086C]. MetaNetX ID curated (PR #220)
- acetyl-CoA + isoamylol => CoA + isoamyl acetate in the cytoplasm. alcohol acetyltransferase (isoamyl alcohol), encoded by ATF2 [YGR177C] or ATF1 [YOR377W].
- H2O + isoamyl acetate => acetate + H+ + isoamylol in the cytoplasm. isoamyl acetate-hydrolyzing esterase, encoded by IAH1 [YOR126C].
- 3-methylbutanal + H+ + NADPH => isoamylol + NADP(+) in the cytoplasm. aldehyde dehydrogenase (isoamyl alcohol, NADP), encoded by ADH7 [YCR105W] or ADH6 [YMR318C]. MetaNetX ID curated (PR #220)
- 2-phenylethanol + acetyl-CoA => CoA + phenethyl acetate in the cytoplasm. alcohol acetyltransferase (phenylethanol alcohol), encoded by ATF2 [YGR177C] or ATF1 [YOR377W].
- 2-methylbutanal + H+ + NADH => 2-methylbutanol + NAD in the cytoplasm. aldehyde dehydrogenase (2-methylbutanol, NAD), encoded by ADH4 [YGL256W] or ADH3 [YMR083W].
- 3-methylbutanal + H+ + NADH => isoamylol + NAD in the cytoplasm. aldehyde dehydrogenase (isoamyl alcohol, NAD), encoded by ADH4 [YGL256W] or ADH3 [YMR083W]. MetaNetX ID curated (PR #220)
- H+ + isobutyraldehyde + NADH => isobutanol + NAD in the cytoplasm. aldehyde dehydrogenase (isobutyl alcohol, NAD), encoded by ADH4 [YGL256W] or ADH3 [YMR083W].
- acetyl-CoA + ethanol => CoA + ethyl acetate in the cytoplasm. alcohol acetyltransferase (ethanol), encoded by ATF2 [YGR177C] or ATF1 [YOR377W].
- ethyl acetate + H2O => acetate + ethanol + H+ in the cytoplasm. ethyl acetate-hydrolyzing esterase, encoded by IAH1 [YOR126C].

Subsystem: Complex alcohol metabolism